One subsystem of ecModel (SysBioChalmers/EnzymeConstrained_humanModels), a genome-scale metabolic model of Homo sapiens: 491 reactions and 52 genes (part 1 of 3).

- arachidonate + H+ + NADPH + O2 -> pmet_HMR_0931 in the cytosol. (arm), encoded by CYP3A5 or CYP2E1 or CYP1B1 or CYP2U1 or CYP4F11 or CYP3A7-CYP3A51P.
- 2.1786e-05 prot_P20815 [extracellular] + pmet_HMR_0931 [cytosol] -> 7-HETE [cytosol] + H2O [cytosol] + NADP+ [cytosol]. (No1), encoded by CYP3A5.
- 1.177e-05 prot_P05181 [extracellular] + pmet_HMR_0931 [cytosol] -> 7-HETE [cytosol] + H2O [cytosol] + NADP+ [cytosol]. (No2), encoded by CYP2E1.
- 2.1786e-05 prot_Q16678 [extracellular] + pmet_HMR_0931 [cytosol] -> 7-HETE [cytosol] + H2O [cytosol] + NADP+ [cytosol]. (No3), encoded by CYP1B1.
- 2.1786e-05 prot_Q7Z449 [extracellular] + pmet_HMR_0931 [cytosol] -> 7-HETE [cytosol] + H2O [cytosol] + NADP+ [cytosol]. (No4), encoded by CYP2U1.
- 0.0006065 prot_Q9HBI6 [extracellular] + pmet_HMR_0931 [cytosol] -> 7-HETE [cytosol] + H2O [cytosol] + NADP+ [cytosol]. (No5), encoded by CYP4F11.
- arachidonate + H+ + NADPH + O2 -> pmet_HMR_0932 in the cytosol. (arm), encoded by CYP3A5 or CYP2E1 or CYP1B1 or CYP2U1 or CYP4F11 or CYP3A7-CYP3A51P.
- 2.1786e-05 prot_P20815 [extracellular] + pmet_HMR_0932 [cytosol] -> 8-HETE [cytosol] + H2O [cytosol] + NADP+ [cytosol]. (No1), encoded by CYP3A5.
- 1.177e-05 prot_P05181 [extracellular] + pmet_HMR_0932 [cytosol] -> 8-HETE [cytosol] + H2O [cytosol] + NADP+ [cytosol]. (No2), encoded by CYP2E1.
- 2.1786e-05 prot_Q16678 [extracellular] + pmet_HMR_0932 [cytosol] -> 8-HETE [cytosol] + H2O [cytosol] + NADP+ [cytosol]. (No3), encoded by CYP1B1.
- 2.1786e-05 prot_Q7Z449 [extracellular] + pmet_HMR_0932 [cytosol] -> 8-HETE [cytosol] + H2O [cytosol] + NADP+ [cytosol]. (No4), encoded by CYP2U1.
- 0.0006065 prot_Q9HBI6 [extracellular] + pmet_HMR_0932 [cytosol] -> 8-HETE [cytosol] + H2O [cytosol] + NADP+ [cytosol]. (No5), encoded by CYP4F11.
- arachidonate + H+ + NADPH + O2 -> pmet_HMR_0933 in the cytosol. (arm), encoded by CYP3A5 or CYP2E1 or CYP1B1 or CYP2U1 or CYP4F11 or CYP3A7-CYP3A51P.
- 2.1786e-05 prot_P20815 [extracellular] + pmet_HMR_0933 [cytosol] -> 9-HETE [cytosol] + H2O [cytosol] + NADP+ [cytosol]. (No1), encoded by CYP3A5.
- 1.177e-05 prot_P05181 [extracellular] + pmet_HMR_0933 [cytosol] -> 9-HETE [cytosol] + H2O [cytosol] + NADP+ [cytosol]. (No2), encoded by CYP2E1.
- 2.1786e-05 prot_Q16678 [extracellular] + pmet_HMR_0933 [cytosol] -> 9-HETE [cytosol] + H2O [cytosol] + NADP+ [cytosol]. (No3), encoded by CYP1B1.
- 2.1786e-05 prot_Q7Z449 [extracellular] + pmet_HMR_0933 [cytosol] -> 9-HETE [cytosol] + H2O [cytosol] + NADP+ [cytosol]. (No4), encoded by CYP2U1.
- 0.0006065 prot_Q9HBI6 [extracellular] + pmet_HMR_0933 [cytosol] -> 9-HETE [cytosol] + H2O [cytosol] + NADP+ [cytosol]. (No5), encoded by CYP4F11.
- arachidonate + H+ + NADPH + O2 -> pmet_HMR_0934 in the cytosol. (arm), encoded by CYP3A5 or CYP2E1 or CYP1B1 or CYP2U1 or CYP4F11 or CYP3A7-CYP3A51P.
- 2.1786e-05 prot_P20815 [extracellular] + pmet_HMR_0934 [cytosol] -> 10-HETE [cytosol] + H2O [cytosol] + NADP+ [cytosol]. (No1), encoded by CYP3A5.
- 1.177e-05 prot_P05181 [extracellular] + pmet_HMR_0934 [cytosol] -> 10-HETE [cytosol] + H2O [cytosol] + NADP+ [cytosol]. (No2), encoded by CYP2E1.
- 2.1786e-05 prot_Q16678 [extracellular] + pmet_HMR_0934 [cytosol] -> 10-HETE [cytosol] + H2O [cytosol] + NADP+ [cytosol]. (No3), encoded by CYP1B1.
- 2.1786e-05 prot_Q7Z449 [extracellular] + pmet_HMR_0934 [cytosol] -> 10-HETE [cytosol] + H2O [cytosol] + NADP+ [cytosol]. (No4), encoded by CYP2U1.
- 0.0006065 prot_Q9HBI6 [extracellular] + pmet_HMR_0934 [cytosol] -> 10-HETE [cytosol] + H2O [cytosol] + NADP+ [cytosol]. (No5), encoded by CYP4F11.
- arachidonate + H+ + NADPH + O2 -> pmet_HMR_0935 in the cytosol. (arm), encoded by CYP3A5 or CYP2E1 or CYP1B1 or CYP2U1 or CYP4F11 or CYP3A7-CYP3A51P.
- 2.1786e-05 prot_P20815 [extracellular] + pmet_HMR_0935 [cytosol] -> 11-HETE [cytosol] + H2O [cytosol] + NADP+ [cytosol]. (No1), encoded by CYP3A5.
- 1.177e-05 prot_P05181 [extracellular] + pmet_HMR_0935 [cytosol] -> 11-HETE [cytosol] + H2O [cytosol] + NADP+ [cytosol]. (No2), encoded by CYP2E1.
- 2.1786e-05 prot_Q16678 [extracellular] + pmet_HMR_0935 [cytosol] -> 11-HETE [cytosol] + H2O [cytosol] + NADP+ [cytosol]. (No3), encoded by CYP1B1.
- 2.1786e-05 prot_Q7Z449 [extracellular] + pmet_HMR_0935 [cytosol] -> 11-HETE [cytosol] + H2O [cytosol] + NADP+ [cytosol]. (No4), encoded by CYP2U1.
- 0.0006065 prot_Q9HBI6 [extracellular] + pmet_HMR_0935 [cytosol] -> 11-HETE [cytosol] + H2O [cytosol] + NADP+ [cytosol]. (No5), encoded by CYP4F11.
- arachidonate + H+ + NADPH + O2 -> pmet_HMR_0936 in the cytosol. (arm), encoded by CYP3A5 or CYP2E1 or CYP1B1 or CYP2U1 or CYP4F11 or CYP3A7-CYP3A51P.
- 2.1786e-05 prot_P20815 [extracellular] + pmet_HMR_0936 [cytosol] -> 13-HETE [cytosol] + H2O [cytosol] + NADP+ [cytosol]. (No1), encoded by CYP3A5.
- 1.177e-05 prot_P05181 [extracellular] + pmet_HMR_0936 [cytosol] -> 13-HETE [cytosol] + H2O [cytosol] + NADP+ [cytosol]. (No2), encoded by CYP2E1.
- 2.1786e-05 prot_Q16678 [extracellular] + pmet_HMR_0936 [cytosol] -> 13-HETE [cytosol] + H2O [cytosol] + NADP+ [cytosol]. (No3), encoded by CYP1B1.
- 2.1786e-05 prot_Q7Z449 [extracellular] + pmet_HMR_0936 [cytosol] -> 13-HETE [cytosol] + H2O [cytosol] + NADP+ [cytosol]. (No4), encoded by CYP2U1.
- 0.0006065 prot_Q9HBI6 [extracellular] + pmet_HMR_0936 [cytosol] -> 13-HETE [cytosol] + H2O [cytosol] + NADP+ [cytosol]. (No5), encoded by CYP4F11.
- arachidonate + H+ + NADPH + O2 -> pmet_HMR_0937 in the cytosol. (arm), encoded by CYP3A5 or CYP2E1 or CYP1B1 or CYP2U1 or CYP4F11.
- 2.1786e-05 prot_P20815 [extracellular] + pmet_HMR_0937 [cytosol] -> 16(R)-HETE [cytosol] + H2O [cytosol] + NADP+ [cytosol]. (No1), encoded by CYP3A5.
- 1.177e-05 prot_P05181 [extracellular] + pmet_HMR_0937 [cytosol] -> 16(R)-HETE [cytosol] + H2O [cytosol] + NADP+ [cytosol]. (No2), encoded by CYP2E1.
- 2.1786e-05 prot_Q16678 [extracellular] + pmet_HMR_0937 [cytosol] -> 16(R)-HETE [cytosol] + H2O [cytosol] + NADP+ [cytosol]. (No3), encoded by CYP1B1.
- 2.1786e-05 prot_Q7Z449 [extracellular] + pmet_HMR_0937 [cytosol] -> 16(R)-HETE [cytosol] + H2O [cytosol] + NADP+ [cytosol]. (No4), encoded by CYP2U1.
- 0.0006065 prot_Q9HBI6 [extracellular] + pmet_HMR_0937 [cytosol] -> 16(R)-HETE [cytosol] + H2O [cytosol] + NADP+ [cytosol]. (No5), encoded by CYP4F11.
- arachidonate + H+ + NADPH + O2 -> pmet_HMR_0938 in the cytosol. (arm), encoded by CYP3A5 or CYP2E1 or CYP1B1 or CYP2U1 or CYP4F11 or CYP3A7-CYP3A51P.
- 2.1786e-05 prot_P20815 [extracellular] + pmet_HMR_0938 [cytosol] -> 17-HETE [cytosol] + H2O [cytosol] + NADP+ [cytosol]. (No1), encoded by CYP3A5.
- 1.177e-05 prot_P05181 [extracellular] + pmet_HMR_0938 [cytosol] -> 17-HETE [cytosol] + H2O [cytosol] + NADP+ [cytosol]. (No2), encoded by CYP2E1.
- 2.1786e-05 prot_Q16678 [extracellular] + pmet_HMR_0938 [cytosol] -> 17-HETE [cytosol] + H2O [cytosol] + NADP+ [cytosol]. (No3), encoded by CYP1B1.
- 2.1786e-05 prot_Q7Z449 [extracellular] + pmet_HMR_0938 [cytosol] -> 17-HETE [cytosol] + H2O [cytosol] + NADP+ [cytosol]. (No4), encoded by CYP2U1.
- 0.0006065 prot_Q9HBI6 [extracellular] + pmet_HMR_0938 [cytosol] -> 17-HETE [cytosol] + H2O [cytosol] + NADP+ [cytosol]. (No5), encoded by CYP4F11.
- arachidonate + H+ + NADPH + O2 -> pmet_HMR_0939 in the cytosol. (arm), encoded by CYP3A5 or CYP2E1 or CYP1B1 or CYP2U1 or CYP4F11 or CYP3A7-CYP3A51P.
- 2.1786e-05 prot_P20815 [extracellular] + pmet_HMR_0939 [cytosol] -> 18-HETE [cytosol] + H2O [cytosol] + NADP+ [cytosol]. (No1), encoded by CYP3A5.
- 1.177e-05 prot_P05181 [extracellular] + pmet_HMR_0939 [cytosol] -> 18-HETE [cytosol] + H2O [cytosol] + NADP+ [cytosol]. (No2), encoded by CYP2E1.
- 2.1786e-05 prot_Q16678 [extracellular] + pmet_HMR_0939 [cytosol] -> 18-HETE [cytosol] + H2O [cytosol] + NADP+ [cytosol]. (No3), encoded by CYP1B1.
- 2.1786e-05 prot_Q7Z449 [extracellular] + pmet_HMR_0939 [cytosol] -> 18-HETE [cytosol] + H2O [cytosol] + NADP+ [cytosol]. (No4), encoded by CYP2U1.
- 0.0006065 prot_Q9HBI6 [extracellular] + pmet_HMR_0939 [cytosol] -> 18-HETE [cytosol] + H2O [cytosol] + NADP+ [cytosol]. (No5), encoded by CYP4F11.
- arachidonate + H+ + NADPH + O2 -> pmet_HMR_0940 in the cytosol. (arm), encoded by CYP3A5 or CYP2E1 or CYP1B1 or CYP2U1 or CYP4F11.
- 2.1786e-05 prot_P20815 [extracellular] + pmet_HMR_0940 [cytosol] -> 19(S)-HETE [cytosol] + H2O [cytosol] + NADP+ [cytosol]. (No1), encoded by CYP3A5.
- 1.177e-05 prot_P05181 [extracellular] + pmet_HMR_0940 [cytosol] -> 19(S)-HETE [cytosol] + H2O [cytosol] + NADP+ [cytosol]. (No2), encoded by CYP2E1.
- 2.1786e-05 prot_Q16678 [extracellular] + pmet_HMR_0940 [cytosol] -> 19(S)-HETE [cytosol] + H2O [cytosol] + NADP+ [cytosol]. (No3), encoded by CYP1B1.
- 2.1786e-05 prot_Q7Z449 [extracellular] + pmet_HMR_0940 [cytosol] -> 19(S)-HETE [cytosol] + H2O [cytosol] + NADP+ [cytosol]. (No4), encoded by CYP2U1.
- 0.0006065 prot_Q9HBI6 [extracellular] + pmet_HMR_0940 [cytosol] -> 19(S)-HETE [cytosol] + H2O [cytosol] + NADP+ [cytosol]. (No5), encoded by CYP4F11.
- arachidonate + H+ + NADPH + O2 -> pmet_HMR_0942 in the cytosol. (arm), encoded by CYP3A5 or CYP2E1 or CYP1B1 or CYP2U1 or CYP4F11.
- 2.1786e-05 prot_P20815 [extracellular] + pmet_HMR_0942 [cytosol] -> 5,6-EET [cytosol] + H2O [cytosol] + NADP+ [cytosol]. (No1), encoded by CYP3A5.
- 5,6-EET [cytosol] + H2O [cytosol] + 0.00020745 prot_P07099 [extracellular] -> 5,6-DHET [cytosol]. (No1), encoded by EPHX1.
- 1.177e-05 prot_P05181 [extracellular] + pmet_HMR_0942 [cytosol] -> 5,6-EET [cytosol] + H2O [cytosol] + NADP+ [cytosol]. (No2), encoded by CYP2E1.
- 2.1786e-05 prot_Q16678 [extracellular] + pmet_HMR_0942 [cytosol] -> 5,6-EET [cytosol] + H2O [cytosol] + NADP+ [cytosol]. (No3), encoded by CYP1B1.
- 2.1786e-05 prot_Q7Z449 [extracellular] + pmet_HMR_0942 [cytosol] -> 5,6-EET [cytosol] + H2O [cytosol] + NADP+ [cytosol]. (No4), encoded by CYP2U1.
- 0.0006065 prot_Q9HBI6 [extracellular] + pmet_HMR_0942 [cytosol] -> 5,6-EET [cytosol] + H2O [cytosol] + NADP+ [cytosol]. (No5), encoded by CYP4F11.
- arachidonate + FADH2 + O2 -> pmet_HMR_0943 in the cytosol. (arm), encoded by CYP3A5 or CYP2E1 or CYP1B1 or CYP2U1 or CYP4F11 or CYP3A7-CYP3A51P.
- 2.2694e-06 prot_P20815 [extracellular] + pmet_HMR_0943 [cytosol] -> 5,6-EET [cytosol] + FAD [cytosol] + H2O [cytosol]. (No1), encoded by CYP3A5.
- 1.7147e-05 prot_P05181 [extracellular] + pmet_HMR_0943 [cytosol] -> 5,6-EET [cytosol] + FAD [cytosol] + H2O [cytosol]. (No2), encoded by CYP2E1.
- 2.2694e-06 prot_Q16678 [extracellular] + pmet_HMR_0943 [cytosol] -> 5,6-EET [cytosol] + FAD [cytosol] + H2O [cytosol]. (No3), encoded by CYP1B1.
- 2.2694e-06 prot_Q7Z449 [extracellular] + pmet_HMR_0943 [cytosol] -> 5,6-EET [cytosol] + FAD [cytosol] + H2O [cytosol]. (No4), encoded by CYP2U1.
- 0.0006065 prot_Q9HBI6 [extracellular] + pmet_HMR_0943 [cytosol] -> 5,6-EET [cytosol] + FAD [cytosol] + H2O [cytosol]. (No5), encoded by CYP4F11.
- arachidonate + FADH2 + O2 -> pmet_HMR_0944 in the endoplasmic reticulum. (arm), encoded by CYP3A5 or CYP2E1 or CYP1B1 or CYP2U1 or CYP4F11 or CYP3A7-CYP3A51P.
- 2.2694e-06 prot_P20815 [extracellular] + pmet_HMR_0944 [endoplasmic reticulum] -> 5,6-EET [endoplasmic reticulum] + FAD [endoplasmic reticulum] + H2O [endoplasmic reticulum]. (No1), encoded by CYP3A5.
- 1.7147e-05 prot_P05181 [extracellular] + pmet_HMR_0944 [endoplasmic reticulum] -> 5,6-EET [endoplasmic reticulum] + FAD [endoplasmic reticulum] + H2O [endoplasmic reticulum]. (No2), encoded by CYP2E1.
- 2.2694e-06 prot_Q16678 [extracellular] + pmet_HMR_0944 [endoplasmic reticulum] -> 5,6-EET [endoplasmic reticulum] + FAD [endoplasmic reticulum] + H2O [endoplasmic reticulum]. (No3), encoded by CYP1B1.
- 2.2694e-06 prot_Q7Z449 [extracellular] + pmet_HMR_0944 [endoplasmic reticulum] -> 5,6-EET [endoplasmic reticulum] + FAD [endoplasmic reticulum] + H2O [endoplasmic reticulum]. (No4), encoded by CYP2U1.
- 0.0006065 prot_Q9HBI6 [extracellular] + pmet_HMR_0944 [endoplasmic reticulum] -> 5,6-EET [endoplasmic reticulum] + FAD [endoplasmic reticulum] + H2O [endoplasmic reticulum]. (No5), encoded by CYP4F11.
- arachidonate + H+ + NADPH + O2 -> pmet_HMR_0946 in the cytosol. (arm), encoded by CYP3A5 or CYP2E1 or CYP1B1 or CYP2U1 or CYP4F11.
- 2.1786e-05 prot_P20815 [extracellular] + pmet_HMR_0946 [cytosol] -> 8,9-EET [cytosol] + H2O [cytosol] + NADP+ [cytosol]. (No1), encoded by CYP3A5.
- 8,9-EET [cytosol] + H2O [cytosol] + 0.00020745 prot_P07099 [extracellular] -> 8,9-DHET [cytosol]. (No1), encoded by EPHX1.
- 1.177e-05 prot_P05181 [extracellular] + pmet_HMR_0946 [cytosol] -> 8,9-EET [cytosol] + H2O [cytosol] + NADP+ [cytosol]. (No2), encoded by CYP2E1.
- 2.1786e-05 prot_Q16678 [extracellular] + pmet_HMR_0946 [cytosol] -> 8,9-EET [cytosol] + H2O [cytosol] + NADP+ [cytosol]. (No3), encoded by CYP1B1.
- 2.1786e-05 prot_Q7Z449 [extracellular] + pmet_HMR_0946 [cytosol] -> 8,9-EET [cytosol] + H2O [cytosol] + NADP+ [cytosol]. (No4), encoded by CYP2U1.
- 0.0006065 prot_Q9HBI6 [extracellular] + pmet_HMR_0946 [cytosol] -> 8,9-EET [cytosol] + H2O [cytosol] + NADP+ [cytosol]. (No5), encoded by CYP4F11.
- arachidonate + FADH2 + O2 -> pmet_HMR_0947 in the cytosol. (arm), encoded by CYP3A5 or CYP2E1 or CYP1B1 or CYP2U1 or CYP4F11 or CYP3A7-CYP3A51P.
- 2.2694e-06 prot_P20815 [extracellular] + pmet_HMR_0947 [cytosol] -> 8,9-EET [cytosol] + FAD [cytosol] + H2O [cytosol]. (No1), encoded by CYP3A5.
- 1.7147e-05 prot_P05181 [extracellular] + pmet_HMR_0947 [cytosol] -> 8,9-EET [cytosol] + FAD [cytosol] + H2O [cytosol]. (No2), encoded by CYP2E1.
- 2.2694e-06 prot_Q16678 [extracellular] + pmet_HMR_0947 [cytosol] -> 8,9-EET [cytosol] + FAD [cytosol] + H2O [cytosol]. (No3), encoded by CYP1B1.
- 2.2694e-06 prot_Q7Z449 [extracellular] + pmet_HMR_0947 [cytosol] -> 8,9-EET [cytosol] + FAD [cytosol] + H2O [cytosol]. (No4), encoded by CYP2U1.
- 0.0006065 prot_Q9HBI6 [extracellular] + pmet_HMR_0947 [cytosol] -> 8,9-EET [cytosol] + FAD [cytosol] + H2O [cytosol]. (No5), encoded by CYP4F11.
- arachidonate + FADH2 + O2 -> pmet_HMR_0948 in the endoplasmic reticulum. (arm), encoded by CYP3A5 or CYP2E1 or CYP1B1 or CYP2U1 or CYP4F11 or CYP3A7-CYP3A51P.
- 2.2694e-06 prot_P20815 [extracellular] + pmet_HMR_0948 [endoplasmic reticulum] -> 8,9-EET [endoplasmic reticulum] + FAD [endoplasmic reticulum] + H2O [endoplasmic reticulum]. (No1), encoded by CYP3A5.
- 1.7147e-05 prot_P05181 [extracellular] + pmet_HMR_0948 [endoplasmic reticulum] -> 8,9-EET [endoplasmic reticulum] + FAD [endoplasmic reticulum] + H2O [endoplasmic reticulum]. (No2), encoded by CYP2E1.
- 2.2694e-06 prot_Q16678 [extracellular] + pmet_HMR_0948 [endoplasmic reticulum] -> 8,9-EET [endoplasmic reticulum] + FAD [endoplasmic reticulum] + H2O [endoplasmic reticulum]. (No3), encoded by CYP1B1.
- 2.2694e-06 prot_Q7Z449 [extracellular] + pmet_HMR_0948 [endoplasmic reticulum] -> 8,9-EET [endoplasmic reticulum] + FAD [endoplasmic reticulum] + H2O [endoplasmic reticulum]. (No4), encoded by CYP2U1.
- 0.0006065 prot_Q9HBI6 [extracellular] + pmet_HMR_0948 [endoplasmic reticulum] -> 8,9-EET [endoplasmic reticulum] + FAD [endoplasmic reticulum] + H2O [endoplasmic reticulum]. (No5), encoded by CYP4F11.
- arachidonate + H+ + NADPH + O2 -> pmet_HMR_0950 in the cytosol. (arm), encoded by CYP3A5 or CYP2E1 or CYP1B1 or CYP2U1 or CYP4F11.
- 2.1786e-05 prot_P20815 [extracellular] + pmet_HMR_0950 [cytosol] -> 11,12-EET [cytosol] + H2O [cytosol] + NADP+ [cytosol]. (No1), encoded by CYP3A5.
- 11,12-EET [cytosol] + H2O [cytosol] + 0.00020745 prot_P07099 [extracellular] -> 11,12-DHET [cytosol]. (No1), encoded by EPHX1.
- 11,12-EET + ATP + CoA + H+ + 2 H2O + NAD+ + O2 -> pmet_HMR_1065 in the cytosol. (arm), encoded by ACAA1 or HSD17B10 or HADHA or ACOX3 or ACOT7 or ACOT8 or ACOT2 or ECHS1 or SLC27A1 or HSD17B4 or HADHB or HADH or AASDH or ACOX1 or ACSF2 or SLC27A4 or ACAA2 or ACSF3 or ACOT1 or AMACR.
- 1.8769e-05 prot_P09110 [extracellular] + pmet_HMR_1065 [cytosol] -> 9,10-epoxy-(6Z,12Z)-octadecadienoic acid [cytosol] + acetyl-CoA [cytosol] + AMP [cytosol] + H2O2 [cytosol] + NADH [cytosol] + PPi [cytosol]. (No1), encoded by ACAA1.
- 9,10-epoxy-(6Z,12Z)-octadecadienoic acid + ATP + CoA + 2 H2O + NAD+ + O2 -> pmet_HMR_1066 in the cytosol. (arm), encoded by ACAA1 or HSD17B10 or HADHA or ACOX3 or ACOT7 or ACOT8 or ACOT2 or ECHS1 or SLC27A1 or HSD17B4 or HADHB or HADH or AASDH or ACOX1 or ACSF2 or SLC27A4 or ACAA2 or ACSF3 or ACOT1 or AMACR.
- 1.8769e-05 prot_P09110 [extracellular] + pmet_HMR_1066 [cytosol] -> 7,8-epoxy-(4Z,10Z)-hexadecadienoic acid [cytosol] + acetyl-CoA [cytosol] + AMP [cytosol] + H+ [cytosol] + H2O2 [cytosol] + NADH [cytosol] + PPi [cytosol]. (No1), encoded by ACAA1.
- 7,8-epoxy-(4Z,10Z)-hexadecadienoic acid + ATP + CoA + H+ + 2 H2O + NAD+ + O2 -> pmet_HMR_1067 in the cytosol. (arm), encoded by ACAA1 or HSD17B10 or HADHA or ACOX3 or ACOT7 or ACOT8 or ACOT2 or ECHS1 or SLC27A1 or HSD17B4 or HADHB or HADH or AASDH or ACOX1 or ACSF2 or SLC27A4 or ACAA2 or ACSF3 or ACOT1 or AMACR.
- 1.8769e-05 prot_P09110 [extracellular] + pmet_HMR_1067 [cytosol] -> 5,6-epoxy-(8Z)-tetradecenoic acid [cytosol] + acetyl-CoA [cytosol] + AMP [cytosol] + H2O2 [cytosol] + NADH [cytosol] + PPi [cytosol]. (No1), encoded by ACAA1.
- 1.5288e-07 prot_Q99714 [extracellular] + pmet_HMR_1067 [cytosol] -> 5,6-epoxy-(8Z)-tetradecenoic acid [cytosol] + acetyl-CoA [cytosol] + AMP [cytosol] + H2O2 [cytosol] + NADH [cytosol] + PPi [cytosol]. (No2), encoded by HSD17B10.
- 2.3837e-06 prot_P40939 [extracellular] + pmet_HMR_1067 [cytosol] -> 5,6-epoxy-(8Z)-tetradecenoic acid [cytosol] + acetyl-CoA [cytosol] + AMP [cytosol] + H2O2 [cytosol] + NADH [cytosol] + PPi [cytosol]. (No3), encoded by HADHA.
- 12.8601 prot_O15254 [extracellular] + pmet_HMR_1067 [cytosol] -> 5,6-epoxy-(8Z)-tetradecenoic acid [cytosol] + acetyl-CoA [cytosol] + AMP [cytosol] + H2O2 [cytosol] + NADH [cytosol] + PPi [cytosol]. (No4), encoded by ACOX3.
- 8.4175e-07 prot_O00154 [extracellular] + pmet_HMR_1067 [cytosol] -> 5,6-epoxy-(8Z)-tetradecenoic acid [cytosol] + acetyl-CoA [cytosol] + AMP [cytosol] + H2O2 [cytosol] + NADH [cytosol] + PPi [cytosol]. (No5), encoded by ACOT7.
- 1.5964e-07 prot_O14734 [extracellular] + pmet_HMR_1067 [cytosol] -> 5,6-epoxy-(8Z)-tetradecenoic acid [cytosol] + acetyl-CoA [cytosol] + AMP [cytosol] + H2O2 [cytosol] + NADH [cytosol] + PPi [cytosol]. (No6), encoded by ACOT8.
- 8.4175e-07 prot_P49753 [extracellular] + pmet_HMR_1067 [cytosol] -> 5,6-epoxy-(8Z)-tetradecenoic acid [cytosol] + acetyl-CoA [cytosol] + AMP [cytosol] + H2O2 [cytosol] + NADH [cytosol] + PPi [cytosol]. (No7), encoded by ACOT2.
- 4.9017e-08 prot_P30084 [extracellular] + pmet_HMR_1067 [cytosol] -> 5,6-epoxy-(8Z)-tetradecenoic acid [cytosol] + acetyl-CoA [cytosol] + AMP [cytosol] + H2O2 [cytosol] + NADH [cytosol] + PPi [cytosol]. (No8), encoded by ECHS1.
- 4.6296e-05 prot_Q6PCB7 [extracellular] + pmet_HMR_1067 [cytosol] -> 5,6-epoxy-(8Z)-tetradecenoic acid [cytosol] + acetyl-CoA [cytosol] + AMP [cytosol] + H2O2 [cytosol] + NADH [cytosol] + PPi [cytosol]. (No9), encoded by SLC27A1.
- 1.4172e-06 prot_P51659 [extracellular] + pmet_HMR_1067 [cytosol] -> 5,6-epoxy-(8Z)-tetradecenoic acid [cytosol] + acetyl-CoA [cytosol] + AMP [cytosol] + H2O2 [cytosol] + NADH [cytosol] + PPi [cytosol]. (No10), encoded by HSD17B4.
- 1.8769e-05 prot_P55084 [extracellular] + pmet_HMR_1067 [cytosol] -> 5,6-epoxy-(8Z)-tetradecenoic acid [cytosol] + acetyl-CoA [cytosol] + AMP [cytosol] + H2O2 [cytosol] + NADH [cytosol] + PPi [cytosol]. (No11), encoded by HADHB.
- 1.5288e-07 prot_Q16836 [extracellular] + pmet_HMR_1067 [cytosol] -> 5,6-epoxy-(8Z)-tetradecenoic acid [cytosol] + acetyl-CoA [cytosol] + AMP [cytosol] + H2O2 [cytosol] + NADH [cytosol] + PPi [cytosol]. (No12), encoded by HADH.
- 4.6296e-05 prot_Q4L235 [extracellular] + pmet_HMR_1067 [cytosol] -> 5,6-epoxy-(8Z)-tetradecenoic acid [cytosol] + acetyl-CoA [cytosol] + AMP [cytosol] + H2O2 [cytosol] + NADH [cytosol] + PPi [cytosol]. (No13), encoded by AASDH.
- 12.8601 prot_Q15067 [extracellular] + pmet_HMR_1067 [cytosol] -> 5,6-epoxy-(8Z)-tetradecenoic acid [cytosol] + acetyl-CoA [cytosol] + AMP [cytosol] + H2O2 [cytosol] + NADH [cytosol] + PPi [cytosol]. (No14), encoded by ACOX1.
- 4.6296e-05 prot_Q96CM8 [extracellular] + pmet_HMR_1067 [cytosol] -> 5,6-epoxy-(8Z)-tetradecenoic acid [cytosol] + acetyl-CoA [cytosol] + AMP [cytosol] + H2O2 [cytosol] + NADH [cytosol] + PPi [cytosol]. (No15), encoded by ACSF2.
- 4.6296e-05 prot_Q6P1M0 [extracellular] + pmet_HMR_1067 [cytosol] -> 5,6-epoxy-(8Z)-tetradecenoic acid [cytosol] + acetyl-CoA [cytosol] + AMP [cytosol] + H2O2 [cytosol] + NADH [cytosol] + PPi [cytosol]. (No16), encoded by SLC27A4.
- 1.8769e-05 prot_P42765 [extracellular] + pmet_HMR_1067 [cytosol] -> 5,6-epoxy-(8Z)-tetradecenoic acid [cytosol] + acetyl-CoA [cytosol] + AMP [cytosol] + H2O2 [cytosol] + NADH [cytosol] + PPi [cytosol]. (No17), encoded by ACAA2.
- 4.6296e-05 prot_Q4G176 [extracellular] + pmet_HMR_1067 [cytosol] -> 5,6-epoxy-(8Z)-tetradecenoic acid [cytosol] + acetyl-CoA [cytosol] + AMP [cytosol] + H2O2 [cytosol] + NADH [cytosol] + PPi [cytosol]. (No18), encoded by ACSF3.
- 8.4175e-07 prot_Q86TX2 [extracellular] + pmet_HMR_1067 [cytosol] -> 5,6-epoxy-(8Z)-tetradecenoic acid [cytosol] + acetyl-CoA [cytosol] + AMP [cytosol] + H2O2 [cytosol] + NADH [cytosol] + PPi [cytosol]. (No19), encoded by ACOT1.
- 4.5612e-06 prot_Q9UHK6 [extracellular] + pmet_HMR_1067 [cytosol] -> 5,6-epoxy-(8Z)-tetradecenoic acid [cytosol] + acetyl-CoA [cytosol] + AMP [cytosol] + H2O2 [cytosol] + NADH [cytosol] + PPi [cytosol]. (No20), encoded by AMACR.
- 1.5288e-07 prot_Q99714 [extracellular] + pmet_HMR_1066 [cytosol] -> 7,8-epoxy-(4Z,10Z)-hexadecadienoic acid [cytosol] + acetyl-CoA [cytosol] + AMP [cytosol] + H+ [cytosol] + H2O2 [cytosol] + NADH [cytosol] + PPi [cytosol]. (No2), encoded by HSD17B10.
- 2.3837e-06 prot_P40939 [extracellular] + pmet_HMR_1066 [cytosol] -> 7,8-epoxy-(4Z,10Z)-hexadecadienoic acid [cytosol] + acetyl-CoA [cytosol] + AMP [cytosol] + H+ [cytosol] + H2O2 [cytosol] + NADH [cytosol] + PPi [cytosol]. (No3), encoded by HADHA.
- 12.8601 prot_O15254 [extracellular] + pmet_HMR_1066 [cytosol] -> 7,8-epoxy-(4Z,10Z)-hexadecadienoic acid [cytosol] + acetyl-CoA [cytosol] + AMP [cytosol] + H+ [cytosol] + H2O2 [cytosol] + NADH [cytosol] + PPi [cytosol]. (No4), encoded by ACOX3.
- 8.4175e-07 prot_O00154 [extracellular] + pmet_HMR_1066 [cytosol] -> 7,8-epoxy-(4Z,10Z)-hexadecadienoic acid [cytosol] + acetyl-CoA [cytosol] + AMP [cytosol] + H+ [cytosol] + H2O2 [cytosol] + NADH [cytosol] + PPi [cytosol]. (No5), encoded by ACOT7.
- 1.5964e-07 prot_O14734 [extracellular] + pmet_HMR_1066 [cytosol] -> 7,8-epoxy-(4Z,10Z)-hexadecadienoic acid [cytosol] + acetyl-CoA [cytosol] + AMP [cytosol] + H+ [cytosol] + H2O2 [cytosol] + NADH [cytosol] + PPi [cytosol]. (No6), encoded by ACOT8.
- 8.4175e-07 prot_P49753 [extracellular] + pmet_HMR_1066 [cytosol] -> 7,8-epoxy-(4Z,10Z)-hexadecadienoic acid [cytosol] + acetyl-CoA [cytosol] + AMP [cytosol] + H+ [cytosol] + H2O2 [cytosol] + NADH [cytosol] + PPi [cytosol]. (No7), encoded by ACOT2.
- 4.9017e-08 prot_P30084 [extracellular] + pmet_HMR_1066 [cytosol] -> 7,8-epoxy-(4Z,10Z)-hexadecadienoic acid [cytosol] + acetyl-CoA [cytosol] + AMP [cytosol] + H+ [cytosol] + H2O2 [cytosol] + NADH [cytosol] + PPi [cytosol]. (No8), encoded by ECHS1.
- 4.6296e-05 prot_Q6PCB7 [extracellular] + pmet_HMR_1066 [cytosol] -> 7,8-epoxy-(4Z,10Z)-hexadecadienoic acid [cytosol] + acetyl-CoA [cytosol] + AMP [cytosol] + H+ [cytosol] + H2O2 [cytosol] + NADH [cytosol] + PPi [cytosol]. (No9), encoded by SLC27A1.
- 1.4172e-06 prot_P51659 [extracellular] + pmet_HMR_1066 [cytosol] -> 7,8-epoxy-(4Z,10Z)-hexadecadienoic acid [cytosol] + acetyl-CoA [cytosol] + AMP [cytosol] + H+ [cytosol] + H2O2 [cytosol] + NADH [cytosol] + PPi [cytosol]. (No10), encoded by HSD17B4.
- 1.8769e-05 prot_P55084 [extracellular] + pmet_HMR_1066 [cytosol] -> 7,8-epoxy-(4Z,10Z)-hexadecadienoic acid [cytosol] + acetyl-CoA [cytosol] + AMP [cytosol] + H+ [cytosol] + H2O2 [cytosol] + NADH [cytosol] + PPi [cytosol]. (No11), encoded by HADHB.
- 1.5288e-07 prot_Q16836 [extracellular] + pmet_HMR_1066 [cytosol] -> 7,8-epoxy-(4Z,10Z)-hexadecadienoic acid [cytosol] + acetyl-CoA [cytosol] + AMP [cytosol] + H+ [cytosol] + H2O2 [cytosol] + NADH [cytosol] + PPi [cytosol]. (No12), encoded by HADH.
- 4.6296e-05 prot_Q4L235 [extracellular] + pmet_HMR_1066 [cytosol] -> 7,8-epoxy-(4Z,10Z)-hexadecadienoic acid [cytosol] + acetyl-CoA [cytosol] + AMP [cytosol] + H+ [cytosol] + H2O2 [cytosol] + NADH [cytosol] + PPi [cytosol]. (No13), encoded by AASDH.
- 12.8601 prot_Q15067 [extracellular] + pmet_HMR_1066 [cytosol] -> 7,8-epoxy-(4Z,10Z)-hexadecadienoic acid [cytosol] + acetyl-CoA [cytosol] + AMP [cytosol] + H+ [cytosol] + H2O2 [cytosol] + NADH [cytosol] + PPi [cytosol]. (No14), encoded by ACOX1.
- 4.6296e-05 prot_Q96CM8 [extracellular] + pmet_HMR_1066 [cytosol] -> 7,8-epoxy-(4Z,10Z)-hexadecadienoic acid [cytosol] + acetyl-CoA [cytosol] + AMP [cytosol] + H+ [cytosol] + H2O2 [cytosol] + NADH [cytosol] + PPi [cytosol]. (No15), encoded by ACSF2.
- 4.6296e-05 prot_Q6P1M0 [extracellular] + pmet_HMR_1066 [cytosol] -> 7,8-epoxy-(4Z,10Z)-hexadecadienoic acid [cytosol] + acetyl-CoA [cytosol] + AMP [cytosol] + H+ [cytosol] + H2O2 [cytosol] + NADH [cytosol] + PPi [cytosol]. (No16), encoded by SLC27A4.
- 1.8769e-05 prot_P42765 [extracellular] + pmet_HMR_1066 [cytosol] -> 7,8-epoxy-(4Z,10Z)-hexadecadienoic acid [cytosol] + acetyl-CoA [cytosol] + AMP [cytosol] + H+ [cytosol] + H2O2 [cytosol] + NADH [cytosol] + PPi [cytosol]. (No17), encoded by ACAA2.
- 4.6296e-05 prot_Q4G176 [extracellular] + pmet_HMR_1066 [cytosol] -> 7,8-epoxy-(4Z,10Z)-hexadecadienoic acid [cytosol] + acetyl-CoA [cytosol] + AMP [cytosol] + H+ [cytosol] + H2O2 [cytosol] + NADH [cytosol] + PPi [cytosol]. (No18), encoded by ACSF3.
- 8.4175e-07 prot_Q86TX2 [extracellular] + pmet_HMR_1066 [cytosol] -> 7,8-epoxy-(4Z,10Z)-hexadecadienoic acid [cytosol] + acetyl-CoA [cytosol] + AMP [cytosol] + H+ [cytosol] + H2O2 [cytosol] + NADH [cytosol] + PPi [cytosol]. (No19), encoded by ACOT1.
- 4.5612e-06 prot_Q9UHK6 [extracellular] + pmet_HMR_1066 [cytosol] -> 7,8-epoxy-(4Z,10Z)-hexadecadienoic acid [cytosol] + acetyl-CoA [cytosol] + AMP [cytosol] + H+ [cytosol] + H2O2 [cytosol] + NADH [cytosol] + PPi [cytosol]. (No20), encoded by AMACR.
- 1.5288e-07 prot_Q99714 [extracellular] + pmet_HMR_1065 [cytosol] -> 9,10-epoxy-(6Z,12Z)-octadecadienoic acid [cytosol] + acetyl-CoA [cytosol] + AMP [cytosol] + H2O2 [cytosol] + NADH [cytosol] + PPi [cytosol]. (No2), encoded by HSD17B10.
- 2.3837e-06 prot_P40939 [extracellular] + pmet_HMR_1065 [cytosol] -> 9,10-epoxy-(6Z,12Z)-octadecadienoic acid [cytosol] + acetyl-CoA [cytosol] + AMP [cytosol] + H2O2 [cytosol] + NADH [cytosol] + PPi [cytosol]. (No3), encoded by HADHA.
- 12.8601 prot_O15254 [extracellular] + pmet_HMR_1065 [cytosol] -> 9,10-epoxy-(6Z,12Z)-octadecadienoic acid [cytosol] + acetyl-CoA [cytosol] + AMP [cytosol] + H2O2 [cytosol] + NADH [cytosol] + PPi [cytosol]. (No4), encoded by ACOX3.
- 8.4175e-07 prot_O00154 [extracellular] + pmet_HMR_1065 [cytosol] -> 9,10-epoxy-(6Z,12Z)-octadecadienoic acid [cytosol] + acetyl-CoA [cytosol] + AMP [cytosol] + H2O2 [cytosol] + NADH [cytosol] + PPi [cytosol]. (No5), encoded by ACOT7.
- pmet_HMR_1065 [cytosol] + 1.5964e-07 prot_O14734 [extracellular] -> 9,10-epoxy-(6Z,12Z)-octadecadienoic acid [cytosol] + acetyl-CoA [cytosol] + AMP [cytosol] + H2O2 [cytosol] + NADH [cytosol] + PPi [cytosol]. (No6), encoded by ACOT8.
- 8.4175e-07 prot_P49753 [extracellular] + pmet_HMR_1065 [cytosol] -> 9,10-epoxy-(6Z,12Z)-octadecadienoic acid [cytosol] + acetyl-CoA [cytosol] + AMP [cytosol] + H2O2 [cytosol] + NADH [cytosol] + PPi [cytosol]. (No7), encoded by ACOT2.
- 4.9017e-08 prot_P30084 [extracellular] + pmet_HMR_1065 [cytosol] -> 9,10-epoxy-(6Z,12Z)-octadecadienoic acid [cytosol] + acetyl-CoA [cytosol] + AMP [cytosol] + H2O2 [cytosol] + NADH [cytosol] + PPi [cytosol]. (No8), encoded by ECHS1.
- pmet_HMR_1065 [cytosol] + 4.6296e-05 prot_Q6PCB7 [extracellular] -> 9,10-epoxy-(6Z,12Z)-octadecadienoic acid [cytosol] + acetyl-CoA [cytosol] + AMP [cytosol] + H2O2 [cytosol] + NADH [cytosol] + PPi [cytosol]. (No9), encoded by SLC27A1.

Subsystem: Arachidonic acid metabolism